A KEGG organism pathway
Organism: Vibrio anguillarum 775 (Prokaryotes > Bacteria > other Gammaproteobacteria > Vibrio)
Projected from a reference pathway through KEGG orthologs, so not all of it need apply to this organism.

Reactions
- L-Tyrosine <=> 3-(4-Hydroxyphenyl)pyruvate. L-Tyrosine + 2-Oxoglutarate <=> 3-(4-Hydroxyphenyl)pyruvate + L-Glutamate (R00734, EC 2.6.1.1, 2.6.1.57, 2.6.1.9). Catalysed by aspartate aminotransferase: VAA_01599; histidinol-phosphate aminotransferase: VAA_02198; aromatic-amino-acid transaminase: VAA_01409.
- Prephenate => 3-(4-Hydroxyphenyl)pyruvate. Prephenate + NAD+ <=> 3-(4-Hydroxyphenyl)pyruvate + CO2 + NADH + H+ (R01728, EC 1.3.1.12). Catalysed by chorismate mutase / prephenate dehydrogenase: VAA_00425.

Name of this pathway: Novobiocin biosynthesis - Vibrio anguillarum 775
KEGG pathway van00401
Class: Metabolism > Biosynthesis of other secondary metabolites
